SRR9219891.asm1 (Gibbons-Lab/2021_microbiome_course_data): Transport of unknown mechanism
Organism: an organism or community that the file does not name
5 reactions and 1 gene.
The model file names no subsystems; reactions are grouped by the subsystem or pathway that their identifiers have in BiGG, VMH, KEGG or MetaCyc, so a group may be only a fragment of its pathway.

1. Acetamide transport, extracellular
   Acetamide [extracellular space] → Acetamide [cytosol]

2. Release of biotin across the basolatral membrane
   Biotin [cytosol] ⇌ Biotin [extracellular space]

3. IBTOLt
   Isobutanol [cytosol] → Isobutanol [extracellular space]

4. M4POt
   4-methylphenol [cytosol] → 4-methylphenol [extracellular space]

5. Inorganic phosphate exchange, diffusion
   Phosphate [cytosol] → Phosphate [extracellular space]
   Genes: k141_100_55